A KEGG organism pathway
Organism: Mesorhizobium sp. M9A.F.Ca.ET.002.03.1.2 (Prokaryotes > Bacteria > Alphaproteobacteria > Mesorhizobium)
Projected from a reference pathway through KEGG orthologs, so not all of it need apply to this organism.

Reaction sequence 1 (genes listed for only part of it)
(1) Pyruvate => (R)-2-Methylmalate. Reaction R07399. No gene is listed for this step.
(2) (R)-2-Methylmalate <=> 2-Methylmaleate. (R)-2-Methylmalate <=> 2-Methylmaleate + H2O (R03896, EC 4.2.1.35). Catalysed by 3-isopropylmalate/(R)-2-methylmalate dehydratase large subunit: leuC (EJ066_06450); 3-isopropylmalate/(R)-2-methylmalate dehydratase small subunit: leuD (EJ066_06880).
(3) 2-Methylmaleate <=> D-erythro-3-Methylmalate. 2-Methylmaleate + H2O <=> D-erythro-3-Methylmalate (R03898, EC 4.2.1.35). Catalysed by 3-isopropylmalate/(R)-2-methylmalate dehydratase large subunit: leuC; 3-isopropylmalate/(R)-2-methylmalate dehydratase small subunit: leuD.
(4) D-erythro-3-Methylmalate <=> 2-Oxobutanoate. 2-Oxobutanoate + CO2 + NADH + H+ <=> D-erythro-3-Methylmalate + NAD+ (R00994, EC 1.1.1.85). Catalysed by 3-isopropylmalate dehydrogenase: leuB (EJ066_06850).

Further reactions
  Pyruvate => (S)-2-Acetolactate. (S)-2-Acetolactate + CO2 <=> 2 Pyruvate (R00226, EC 2.2.1.6). Catalysed by acetolactate synthase I/II/III large subunit: EJ066_09870, EJ066_26410, EJ066_26980; acetolactate synthase I/III small subunit: ilvN (EJ066_26405).
  Itaconate <=> Itaconyl-CoA. ATP + Itaconate + CoA <=> ADP + Orthophosphate + Itaconyl-CoA (R02404, EC 6.2.1.5). Catalysed by succinyl-CoA synthetase alpha subunit: sucD (EJ066_06545); succinyl-CoA synthetase beta subunit: EJ066_06560.
  Itaconyl-CoA <=> Itaconate. Succinyl-CoA + Itaconate <=> Succinate + Itaconyl-CoA (R02407, EC 2.8.3.-). Catalysed by itaconate CoA-transferase: EJ066_12590.
  (S)-2-Methylmalate <=> (3S)-Citramalyl-CoA. Succinyl-CoA + (S)-2-Methylmalate <=> Succinate + (3S)-Citramalyl-CoA (R03154, EC 2.8.3.22). Catalysed by itaconate CoA-transferase: EJ066_12590.
  L-threo-3-Methylaspartate => Mesaconate. L-threo-3-Methylaspartate <=> Mesaconate + Ammonia (R03696, EC 4.3.1.2). Catalysed by methylaspartate ammonia-lyase: EJ066_12585.

The pathway described above: C5-Branched dibasic acid metabolism - Mesorhizobium sp. M9A.F.Ca.ET.002.03.1.2
KEGG pathway mesm00660
Class: Metabolism > Carbohydrate metabolism
